Monobactam biosynthesis - Mucilaginibacter sp. KACC 22063
KEGG pathway muci00261
Organism: Mucilaginibacter sp. KACC 22063 (Prokaryotes > Bacteria > Bacteroidota > Mucilaginibacter)
Genes are placed on KEGG's reference pathway by orthology. The organism may not use every step.
Only part of this genome's gene assignments is listed here.
Class: Metabolism > Biosynthesis of other secondary metabolites

[Reactions]
* Sulfate => Adenylyl sulfate. ATP + Sulfate <=> Diphosphate + Adenylyl sulfate (R00529, EC 2.7.7.4). Catalysed by sulfate adenylyltransferase subunit 2: cysD (PQ461_08155).
